Generated by homology with MetaCyc database (JunGeng/Microbiota-D3): L-arginine biosynthesis I (via L-ornithine)
Organism: Eubacterium ventriosum ATCC 27560
4 reactions and 5 genes.

- 2 ATP + L-glutamine + hydrogencarbonate + H2O -> 2 ADP + carbamoyl phosphate + L-glutamate + 2 H+ + phosphate in the system. carbamoyl phosphate synthase;carbamoyl-phosphate synthetase;carbamoyl phosphate synthetase;glutamine-dependent carbamoyl-phosphate synthase;carbamoyl-phosphate synthase (glutamine-hydrolysing) (EC 6.3.5.5), encoded by NQ558_RS07460 or carB. Rhea 18634; KEGG R00575.
- carbamoyl phosphate + L-ornithine <-> L-citrulline + H+ + phosphate in the system. L-ornithine carbamoyltransferase;ornithine carbamoyltransferase, catabolic (EC 2.1.3.3), encoded by argF. Rhea 19516; KEGG R01398.
- ATP + L-aspartate + L-citrulline -> AMP + L-arginino-succinate + diphosphate + H+ in the system. arginosuccinate synthetase;argininosuccinate synthase (EC 6.3.4.5), encoded by NQ558_RS11630. Rhea 10932; KEGG R01954.
- L-arginino-succinate <-> L-arginine + fumarate in the system. argininosuccinate lyase;argininosuccinase (EC 4.3.2.1), encoded by argH. Rhea 24023; KEGG R01086.